Pathway: Carbon fixation pathways in prokaryotes - Sphingomonas sp. NIC1
KEGG pathway snj00720
Organism: Sphingomonas sp. NIC1 (Prokaryotes > Bacteria > Alphaproteobacteria > Sphingomonas)
Derived from the reference map by orthology, which does not show that the pathway is active here.
Class: Metabolism > Energy metabolism

Reductive citrate cycle (Arnon-Buchanan cycle) (module M00173, partly present):
1) Acetyl-CoA => Pyruvate. Reaction R01196 or R10866. No gene is listed for this step.
2) Pyruvate => Phosphoenolpyruvate. ATP + Pyruvate + Orthophosphate <=> AMP + Phosphoenolpyruvate + Diphosphate (R00206, EC 2.7.9.1). Catalysed by pyruvate, orthophosphate dikinase: A7E77_12890.
3) Phosphoenolpyruvate => Oxaloacetate. Orthophosphate + Oxaloacetate <=> H2O + Phosphoenolpyruvate + CO2 (R00345, EC 4.1.1.31). Catalysed by phosphoenolpyruvate carboxylase: A7E77_06995.
4) Oxaloacetate => (S)-Malate. (S)-Malate + NAD+ <=> Oxaloacetate + NADH + H+ (R00342, EC 1.1.1.37). Catalysed by malate dehydrogenase: A7E77_14565.
5) (S)-Malate <=> Fumarate. (S)-Malate <=> Fumarate + H2O (R01082, EC 4.2.1.2). Catalysed by fumarate hydratase, class I: A7E77_03010; fumarate hydratase, class II: A7E77_02005.
6) Fumarate <=> Succinate. Quinone + Succinate <=> Hydroquinone + Fumarate (R02164, EC 1.3.5.1). Catalysed by succinate dehydrogenase flavoprotein subunit: A7E77_03805; succinate dehydrogenase iron-sulfur subunit: A7E77_14545; succinate dehydrogenase cytochrome b subunit: A7E77_03815; succinate dehydrogenase membrane anchor subunit: A7E77_03810.
7) Succinate => Succinyl-CoA. ATP + Succinate + CoA <=> ADP + Orthophosphate + Succinyl-CoA (R00405, EC 6.2.1.5). Catalysed by succinyl-CoA synthetase beta subunit: A7E77_07310.
8) Succinyl-CoA => 2-Oxoglutarate. Reaction R01197. No gene is listed for this step.
9) 2-Oxoglutarate => Isocitrate. Isocitrate + NADP+ <=> 2-Oxoglutarate + CO2 + NADPH + H+ (R00267, EC 1.1.1.42). Catalysed by isocitrate dehydrogenase: A7E77_15765.
10) Isocitrate => cis-Aconitate. Isocitrate <=> cis-Aconitate + H2O (R01900, EC 4.2.1.3). Catalysed by aconitate hydratase A / 2-methylisocitrate dehydratase: A7E77_09990.
11) cis-Aconitate => Citrate. Citrate <=> cis-Aconitate + H2O (R01325, EC 4.2.1.3). Catalysed by aconitate hydratase A / 2-methylisocitrate dehydratase: A7E77_09990.
12) Citrate => (3S)-Citryl-CoA. Reaction R01322. No gene is listed for this step.
13) (3S)-Citryl-CoA => Oxaloacetate + Acetyl-CoA. Reaction R00354. No gene is listed for this step.

Further reactions:
* Acetyl-CoA => Malonyl-CoA. ATP + Acetyl-CoA + HCO3- <=> ADP + Orthophosphate + Malonyl-CoA (R00742, EC 6.4.1.2). Catalysed by acetyl-CoA carboxylase, biotin carboxylase subunit: A7E77_10110; acetyl-CoA carboxylase carboxyl transferase subunit alpha: A7E77_14225; acetyl-CoA carboxylase carboxyl transferase subunit beta: A7E77_14105; acetyl-CoA carboxylase biotin carboxyl carrier protein: A7E77_10115.
* (S)-Methylmalonyl-CoA => (R)-Methylmalonyl-CoA. (R)-Methylmalonyl-CoA <=> (S)-Methylmalonyl-CoA (R02765, EC 5.1.99.1). Catalysed by methylmalonyl-CoA/ethylmalonyl-CoA epimerase: A7E77_07840.
* (R)-Methylmalonyl-CoA <=> Succinyl-CoA (R00833, EC 5.4.99.2). Catalysed by methylmalonyl-CoA mutase: A7E77_07845.
* Acetoacetyl-CoA => Acetyl-CoA. 2 Acetyl-CoA <=> CoA + Acetoacetyl-CoA (R00238, EC 2.3.1.9). Catalysed by acetyl-CoA C-acetyltransferase: A7E77_09120, A7E77_12100.
* 10-Formyltetrahydrofolate => 5,10-Methenyltetrahydrofolate. 5,10-Methenyltetrahydrofolate + H2O <=> 10-Formyltetrahydrofolate + H+ (R01655, EC 3.5.4.9). Catalysed by methylenetetrahydrofolate dehydrogenase (NADP+) / methenyltetrahydrofolate cyclohydrolase: A7E77_06910.
* 5,10-Methenyltetrahydrofolate => 5,10-Methylenetetrahydrofolate. 5,10-Methylenetetrahydrofolate + NADP+ <=> 5,10-Methenyltetrahydrofolate + NADPH (R01220, EC 1.5.1.5). Catalysed by methylenetetrahydrofolate dehydrogenase (NADP+) / methenyltetrahydrofolate cyclohydrolase: A7E77_06910.
* 5,10-Methylenetetrahydrofolate => 5-Methyltetrahydrofolate. 5-Methyltetrahydrofolate + NAD+ <=> 5,10-Methylenetetrahydrofolate + NADH + H+ (R07168, EC 1.5.1.54). Catalysed by methylenetetrahydrofolate reductase (NADH): A7E77_10210.
* Acetate => Acetyl-CoA. ATP + Acetate + CoA <=> AMP + Diphosphate + Acetyl-CoA (R00235, EC 6.2.1.1). Catalysed by acetyl-CoA synthetase: A7E77_00910, A7E77_15000.
